Ascorbate and aldarate metabolism - Lysinibacillus sp. CD3-6
KEGG pathway lyc00053
Organism: Lysinibacillus sp. CD3-6 (Prokaryotes > Bacteria > Bacilli > Lysinibacillus)
Genes are placed on KEGG's reference pathway by orthology. The organism may not use every step.
Class: Metabolism > Carbohydrate metabolism

Reactions:
- Ascorbate => L-Ascorbate 6-phosphate. Protein N(pi)-phospho-L-histidine + Ascorbate <=> Protein histidine + L-Ascorbate 6-phosphate (R07671, EC 2.7.1.194). Catalysed by ascorbate PTS system EIIB component: FH508_0007565, FH508_0007610; ascorbate PTS system EIIC component: FH508_0007560, FH508_0007605.
- L-Xylulose 5-phosphate => L-Ribulose 5-phosphate. L-Ribulose 5-phosphate <=> L-Xylulose 5-phosphate (R03244, EC 5.1.3.22). Catalysed by L-ribulose-5-phosphate 3-epimerase: FH508_0002265.
- D-Glucuronolactone <=> D-Glucarate. D-Glucuronolactone + NAD+ + 2 H2O <=> D-Glucarate + NADH + H+ (R02957, EC 1.2.1.3). Catalysed by aldehyde dehydrogenase (NAD+): FH508_0003850, FH508_0009475.
- 2,5-Dioxopentanoate <=> 2-Oxoglutarate. 2,5-Dioxopentanoate + NADP+ + H2O <=> 2-Oxoglutarate + NADPH + H+ (R00264, EC 1.2.1.3). Catalysed by aldehyde dehydrogenase (NAD+): FH508_0003850, FH508_0009475.
